iSFV_1184 (pascalaldo/bigg_models_data): Exchange and demand reactions
Organism: an organism or community that the file does not name
219 reactions.

Boundary reactions, cytosol, leaves the system: p-Cresol; Aminoacetaldehyde; (2R,4S)-2-methyl-2,3,3,4-tetrahydroxytetrahydrofuran; Oxamate.
Boundary reactions, extracellular space, leaves the system: (R)-Propane-1,2-diol; (S)-Propane-1,2-diol; 1,4-alpha-D-glucan; 2',3'-Cyclic AMP; 2',3'-Cyclic CMP; 2',3'-Cyclic GMP; 2',3'-Cyclic UMP; 2,3-diaminopropionate; meso-2,6-Diaminoheptanedioate; 3,4-Dihydroxyphenylacetaldehyde; 3'-AMP; 3'-cmp; 3'-GMP; 3-hydroxycinnamic acid; 3-Hydroxypropanoate; 3-(3-hydroxy-phenyl)propionate; 3'-UMP; 5-Dehydro-D-gluconate; 5-Methylthio-D-ribose; L-alanine-D-glutamate; L-alanine-D-glutamate-meso-2,6-diaminoheptanedioate; L-alanine-D-glutamate-meso-2,6-diaminoheptanedioate-D-alanine; L-alanine-L-glutamate; N-Acetyl-D-galactosamine 1-phosphate; N-Acetyl-D-glucosamine 1-phosphate; N-Acetylmuramate; 4-Amino-4-deoxy-L-arabinose modified core oligosaccharide lipid A; O-Acetyl-L-serine; silver; Agmatine; beta-Alanine; D-Alanine; L-Alanine; D-Allose; N-Acetyl-D-glucosamine(anhydrous)N-Acetylmuramic acid; L-Arabinose; aerobactin minus Fe3; Aerobactin; L-Arginine; L-Ascorbate; L-Asparagine; L-Aspartate; Chloramphenicol; core oligosaccharide lipid A; core oligosaccharide lipid A diphosphate; coprogen; coprogen unloaded (no Fe(III)); D-Carnitine; Cu+; Hydrogen cyanide; D-Cysteine; L-Cysteine; Deoxyadenosine; dAMP; Decanoate (n-C10:0); dCMP; dGMP; Dihydroxyacetone; dIMP; doxorubicin; dUMP; (enterobacterial common antigen)x4 core oligosaccharide lipid A; phosphoethanolamine KDO(2)-lipid (A); Enterochelin; D-Fructose 6-phosphate; Fe(III)dicitrate; ferric 2,3-dihydroxybenzoylserine; Fe(III)hydroxamate; Fe(III)hydoxamate, unloaded; Ferrichrome minus Fe(III); Fe-enterobactin; ferroxamine; ferroxamine minus Fe(3); fructoselysine; L-Fucose; fusidic acid; D-Glucose 1-phosphate; sn-Glycero-3-phosphocholine; sn-Glycero-3-phosphoethanolamine; Glycerophosphoglycerol; sn-Glycero-3-phospho-1-inositol; Glycerophosphoserine; beta D-Galactose; alpha-D-Galactose 1-phosphate; D-Galactarate; D-Galactonate; L-Galactonate; D-Glucosamine 6-phosphate; GDP; D-Glucuronate 1-phosphate; L-Glutamine; L-Glutamate; D-Glyceraldehyde; (R)-Glycerate; Glycerol 2-phosphate; GMP; hepta-acylated core oligosaccharide lipid A (E. coli); hepta-acylated KDO(2)-lipid (A); Hexadecenoate (n-C16:1); L-Histidine; L-Homoserine; Hexanoate (n-C6:0); L-Idonate; L-Isoleucine; IMP; KDO(2)-lipid IV(A); D-Lactate; L-Lactate; L-Leucine; KDO(2)-lipid (A); cold adapted KDO(2)-lipid (A); Lipoate; L-Lysine; L-Lyxose; D-Malate; L-Malate; Maltopentaose; Maltotetraose; 2(alpha-D-Mannosyl)-D-glycerate; D-Methionine; L-Methionine; L-methionine-R-sulfoxide; L-Methionine Sulfoxide; minocycline; myo-Inositol hexakisphosphate; S-Methyl-L-methionine; novobiocin; (O16 antigen)x4 core oligosaccharide lipid A; Superoxide anion; octanoate (n-C8:0); Phenylacetaldehyde; L-Phenylalanine; (R)-Pantothenate; L-Proline; L-Prolinylglycine; psicoselysine; O-Phospho-L-serine; Quinate; alpha-D-Ribose 5-phosphate; rifampin; D-Ribose; D-Sorbitol; D-Serine; L-Serine; sulfur dioxide; D-tartrate; L-tartrate; Thiocyanate; L-Threonine; L-Threonine O-3-phosphate.
Boundary reactions, extracellular space, leaves the system: L-Tryptophan; tetradecenoate (n-C14:1); tetracycline; L-Tyrosine; Phosphotyrosine; UDP-N-acetyl-D-glucosamine; UDP-N-acetyl-D-galactosamine; UDPglucose; UDPgalactose; UDP-D-glucuronate; UMP; L-Valine; Xanthosine 5'-phosphate; D-Xylose; L-Xylulose; Ferrioxamine-B-fe; Ferrioxamine-B; tricarballylate; Trithionate; 4-Hydroxy-L-threonine; Ferrioxamine-E-fe; Ferrioxamine-E; L-Cystine; 2-3-dihydroxybenzoylserine trimer; Salmochelin-S4; Salmochelin-S2-Fe-III; 2-3-dihydroxybenzoylserine trimer-Fe-III; Salmochelin-S4-Fe-III; D-Glycerate-2-phosphate; Formamide; Membrane LPS mixture; Salmochelin-SX; 2-Aminoethylphosphonate; Isocitrate; Phosphoenolpyruvate; 1-deoxy-D-xylulose; O-antigen-x20-core-oligosaccharide-lipid-A; residual-atoms-of-reaction-DMBZIDSYN; Undecaprenyl diphosphate galactose-rhamnose-mannose-abequose-acetyl; Salmochelin-S2; N-Ribosylnicotinamide; Aminoimidazole-riboside; 3-Phospho-D-glycerate; Ferrioxamine-G-fe; Undecaprenyl diphosphate galactose-rhamnose-mannose-abequose; D-Tagatose; L-gulonate; Ferrioxamine-G; Ribitol; D-Arabitol; Iron; KO-KDO-LIPID A; 3 Hydroxyphenylacetic acid; 4 Hydroxyphenylacetic acid; 3 Nitrotyramine; 6 Aminopenicillanic acid; Penicillin G; O6 antigen x4 core oligosaccharide lipid A; D-Arabinose; 4-Hydroxyphenylacetate.
Boundary reactions, extracellular space, both ways: D-Glucose; selenite; tungstate.
Boundary reactions, extracellular space, closed by default: Chitobiose.
Boundary reactions, periplasm, leaves the system: 2 3 2'3' Tetrakis beta hydroxymyristoyl D glucosaminyl 1 6 beta D glucosamine 1 4' bisphosphate.